MetaCyc:L-methionine biosynthesis II in Arabidopsis thaliana
Subsystem of Model Exported from COBRA Toolbox (emilpaulitz/PCM), a genome-scale metabolic model of Arabidopsis thaliana. It holds 4 reactions and 5 genes.

reaction | equation | compartment | EC | gene rule | PMID
R04405: 5-Methyltetrahydropteroyltri-L-glutamate:L-homocysteine S-methyltransferase | Homocysteine + 5-Methyltetrahydropteroyltri-L-glutamate -> L-Methionine + Tetrahydropteroyltri-L-glutamate | chloroplast | 2.1.1.14 | LOC101250617 or lcl_NC_015447.3_prot_NP_001306983.1_2000 or lcl_NC_015447.3_prot_XP_010312196.1_1999 | -
HSerK_h: H-Ser kinase | Adenosine 5-triphosphate + Homoserine -> Adenosine 5-diphosphate + H+, proton + O-Phosphohomoserine | chloroplast | 2.7.1.39 | LOC101248664 | -
R11100 | Dehydroalanine -> 2-Iminopropanoate | chloroplast | 4.1.99.1, 4.1.99.2, 4.3.1.17, 4.3.3.8 | P25306 | -
R11099: 2-iminopropanoate aminohydrolase | H2O, water + 2-Iminopropanoate -> Ammonia + Pyruvate | chloroplast | 3.5.99.10, 4.1.99.1, 4.1.99.2, 4.3.1.17 | P25306 | -

Genes: LOC101250617, lcl_NC_015447.3_prot_NP_001306983.1_2000, lcl_NC_015447.3_prot_XP_010312196.1_1999, LOC101248664, P25306